A KEGG organism pathway
Organism: Psychrobacter sp. AntiMn-1 (Prokaryotes > Bacteria > other Gammaproteobacteria > Psychrobacter)
Projected from a reference pathway through KEGG orthologs, so not all of it need apply to this organism.

Reactions
  D-Mannose 6-phosphate <=> D-Mannose 1-phosphate (R01818, EC 5.4.2.8). Catalysed by phosphomannomutase: AOT82_1674; phosphomannomutase / phosphoglucomutase: AOT82_2558.
  D-Fructose 1,6-bisphosphate => D-Fructose 6-phosphate. D-Fructose 1,6-bisphosphate + H2O <=> D-Fructose 6-phosphate + Orthophosphate (R00762, EC 3.1.3.11). Catalysed by fructose-1,6-bisphosphatase I: AOT82_2508.
  D-Fructose 1,6-bisphosphate <=> D-Glyceraldehyde 3-phosphate. D-Fructose 1,6-bisphosphate <=> Glycerone phosphate + D-Glyceraldehyde 3-phosphate (R01068, EC 4.1.2.13). Catalysed by fructose-bisphosphate aldolase, class I: AOT82_1712; fructose-bisphosphate aldolase, class II: AOT82_916.
  D-Glyceraldehyde 3-phosphate <=> Glycerone phosphate (R01015, EC 5.3.1.1). Catalysed by triosephosphate isomerase (TIM): AOT82_1742.
  D-Fructose 1-phosphate <=> Glycerone phosphate + D-Glyceraldehyde (R02568, EC 4.1.2.13). Catalysed by fructose-bisphosphate aldolase, class I: AOT82_1712; fructose-bisphosphate aldolase, class II: AOT82_916.

Name of this pathway: Fructose and mannose metabolism - Psychrobacter sp. AntiMn-1
KEGG pathway psya00051
Class: Metabolism > Carbohydrate metabolism
